Pyrimidine metabolism in Bacillus subtilis subsp. subtilis str. 168
Subsystem of Bacillus_subtilis_subsp._subtilis_str._168_SEED_model (yw595/SEED), a genome-scale metabolic model of Bacillus subtilis subsp. subtilis str. 168. It holds 61 reactions and 40 genes.
The model file names no subsystems; reactions are grouped by the subsystem or pathway that their identifiers have in BiGG, VMH, KEGG or MetaCyc, so a group may be only a fragment of its pathway.

1. 2',3'-Cyclic UMP 3'-nucleotidohydrolase, EC 3.1.4.16
   H2O + 2',3'-Cyclic UMP => 3'-UMP  (cytosol)
   Genes: peg.784

2. Uridine 3'-monophosphate phosphohydrolase, EC 3.1.3.6
   H2O + 3'-UMP => Phosphate + H+ + Uridine  (cytosol)
   Genes: (peg.784) or (peg.733)

3. dCTP:uridine 5'-phosphotransferase, EC 2.7.1.48
   Uridine + dCTP <=> UMP + dCDP  (cytosol)
   Genes: peg.2736

4. Uridine 5'-monophosphate phosphohydrolase, EC 3.1.3.5
   H2O + UMP => Phosphate + H+ + Uridine  (cytosol)
   Genes: (peg.784) or (peg.733)

5. dGTP:uridine 5'-phosphotransferase, EC 2.7.1.48
   dGTP + Uridine <=> UMP + dGDP  (cytosol)
   Genes: peg.2736

6. ITP:uridine 5'-phosphotransferase, EC 2.7.1.48
   ITP + Uridine <=> IDP + UMP  (cytosol)
   Genes: peg.2736

7. ITP:cytidine 5'-phosphotransferase, EC 2.7.1.48
   ITP + Cytidine <=> CMP + IDP  (cytosol)
   Genes: peg.2736

8. UTP:uridine 5'-phosphotransferase, EC 2.7.1.48
   UTP + Uridine <=> UDP + UMP  (cytosol)
   Genes: peg.2736

9. dUTP:uridine 5'-phosphotransferase, EC 2.7.1.48
   Uridine + dUTP <=> UMP + dUDP  (cytosol)
   Genes: peg.2736

10. dATP:uridine 5'-phosphotransferase, EC 2.7.1.48
   dATP + Uridine <=> UMP + dADP  (cytosol)
   Genes: peg.2736

11. ATP:nucleoside-phosphate phosphotransferase, EC 2.7.4.4
   ATP + UMP <=> ADP + UDP  (cytosol)
   Genes: peg.1654

12. dTTP:uridine 5'-phosphotransferase, EC 2.7.1.48
   Uridine + TTP <=> UMP + dTDP  (cytosol)
   Genes: peg.2736

13. ATP:uridine 5'-phosphotransferase, EC 2.7.1.48
   ATP + Uridine <=> ADP + UMP  (cytosol)
   Genes: peg.2736

14. GTP:uridine 5'-phosphotransferase, EC 2.7.1.48
   GTP + Uridine <=> GDP + UMP  (cytosol)
   Genes: peg.2736

15. ATP:dTMP phosphotransferase, EC 2.7.4.9
   ATP + dTMP <=> ADP + dTDP  (cytosol)
   Genes: peg.28

16. ATP:nucleoside-diphosphate phosphatransferase, EC 2.7.4.6
   ATP + dTDP <=> ADP + TTP  (cytosol)
   Genes: peg.2277

17. dTTP:cytidine 5'-phosphotransferase, EC 2.7.1.48
   TTP + Cytidine <=> CMP + dTDP  (cytosol)
   Genes: peg.2736

18. dATP:cytidine 5'-phosphotransferase, EC 2.7.1.48
   dATP + Cytidine <=> CMP + dADP  (cytosol)
   Genes: peg.2736

19. dUTP:cytidine 5'-phosphotransferase, EC 2.7.1.48
   dUTP + Cytidine <=> CMP + dUDP  (cytosol)
   Genes: peg.2736

20. ATP:nucleoside-diphosphate phosphatransferase, EC 2.7.4.6
   ATP + dUDP <=> ADP + dUTP  (cytosol)
   Genes: peg.2277

21. dUTP nucleotidohydrolase, EC 3.6.1.23
   H2O + dUTP => PPi + dUMP  (cytosol)
   Genes: (peg.1770) or (peg.2006)

22. 5,10-Methylenetetrahydrofolate:dUMP C-methyltransferase, EC 2.1.1.45
   5-10-Methylenetetrahydrofolate + dUMP => dTMP + Dihydrofolate  (cytosol)
   Genes: (peg.1772) or (peg.2188)

23. ATP:thymidine 5'-phosphotransferase, EC 2.7.1.21
   ATP + Thymidine <=> ADP + dTMP  (cytosol)
   Genes: peg.3713

24. Thymidylate 5'-phosphohydrolase, EC 3.1.3.5
   H2O + dTMP => Phosphate + H+ + Thymidine  (cytosol)
   Genes: (peg.784) or (peg.733)

25. Thymidine:orthophosphate deoxyribosyltransferase, EC 2.4.2.2, 2.4.2.4
   Phosphate + H+ + Thymidine <=> Thymine + deoxyribose-1-phosphate  (cytosol)
   Genes: (MANUAL) or (OPEN) or (PROBLEM)

26. deoxyuridine:orthophosphate 2-deoxy-D-ribosyltransferase, EC 2.4.2.1
   Phosphate + H+ + Deoxyuridine <=> Uracil + deoxyribose-1-phosphate  (cytosol)
   Genes: (peg.2354) or (peg.1967)

27. Uridine:orthophosphate ribosyltransferase, EC 2.4.2.3
   Phosphate + H+ + Uridine <=> Uracil + Ribose 1-phosphate  (cytosol)
   Genes: peg.3945

28. UMP:pyrophosphate phosphoribosyltransferase, EC 2.4.2.9
   Uracil + PRPP => PPi + UMP  (cytosol)
   Genes: (peg.1549) or (peg.3696)

29. Cytidine:orthophosphate alpha-D-ribosyltransferase, EC 2.4.2.2
   Cytosine + Ribose 1-phosphate => Phosphate + H+ + Cytidine  (cytosol)
   Genes: peg.3945

30. GTP:cytidine 5'-phosphotransferase, EC 2.7.1.48
   GTP + Cytidine <=> GDP + CMP  (cytosol)
   Genes: peg.2736

31. UTP:cytidine 5'-phosphotransferase, EC 2.7.1.48
   UTP + Cytidine <=> UDP + CMP  (cytosol)
   Genes: peg.2736

32. ATP:cytidine 5'-phosphotransferase, EC 2.7.1.48
   ATP + Cytidine <=> ADP + CMP  (cytosol)
   Genes: peg.2736

33. dCTP:cytidine 5'-phosphotransferase, EC 2.7.1.48
   dCTP + Cytidine <=> CMP + dCDP  (cytosol)
   Genes: peg.2736

34. ATP:nucleoside-diphosphate phosphatransferase, EC 2.7.4.6
   ATP + dCDP <=> ADP + dCTP  (cytosol)
   Genes: peg.2277

35. ATP:CMP phosphotransferase, EC 2.7.4.14, 2.7.4.25
   ATP + dCMP <=> ADP + dCDP  (cytosol)
   Genes: peg.2293

36. dGTP:cytidine 5'-phosphotransferase, EC 2.7.1.48
   dGTP + Cytidine <=> CMP + dGDP  (cytosol)
   Genes: peg.2736

37. 5,10-methylenetetrahydrofolate,FADH2:dUMP C-methyltransferase, EC 2.1.1.148
   5-10-Methylenetetrahydrofolate + dUMP + FADH2 <=> FAD + Tetrahydrofolate + dTMP  (cytosol)
   Genes: GROWMATCH

38. ATP:deoxyuridine 5'-phosphotransferase, EC 2.7.1.21
   ATP + Deoxyuridine <=> ADP + dUMP  (cytosol)
   Genes: peg.3713

39. 5'-nucleotidase (dUMP), EC 3.1.3.5
   H2O + dUMP => Phosphate + H+ + Deoxyuridine  (cytosol)
   Genes: none (spontaneous)

40. ATP:dTMP phosphotransferase, EC 2.7.4.4
   ATP + dUMP <=> ADP + dUDP  (cytosol)
   Genes: peg.28

41. ATP:CMP phosphotransferase, EC 2.7.4.14, 2.7.4.25
   ATP + CMP <=> ADP + CDP  (cytosol)
   Genes: peg.2293

42. 2'-Deoxycytidine diphosphate:oxidized-thioredoxin 2'-oxidoreductase, EC 1.17.4.1
   CDP + trdrd => H2O + dCDP + trdox  (cytosol)
   Genes: peg.1741 and peg.1742 and peg.1743

43. TRDR, EC 1.8.1.9
   NADPH + H+ + trdox <=> NADP + trdrd  (cytosol)
   Genes: peg.3217 and peg.3485

44. 2'-Deoxyuridine 5'-diphosphate:oxidized-thioredoxin, EC 1.17.4.1
   UDP + trdrd => H2O + dUDP + trdox  (cytosol)
   Genes: peg.1741 and peg.1742 and peg.1743

45. ATP:nucleoside-diphosphate phosphatransferase, EC 2.7.4.6
   ATP + CDP <=> ADP + CTP  (cytosol)
   Genes: peg.2277

46. UTP:ammonia ligase(ADP-forming), EC 6.3.4.2
   ATP + NH3 + UTP <=> ADP + Phosphate + CTP + 2 H+  (cytosol)
   Genes: peg.3722

47. 2'-Deoxycytidine 5'-monophosphate phosphohydrolase, EC 3.1.3.5
   H2O + dCMP => Phosphate + H+ + Deoxycytidine  (cytosol)
   Genes: (peg.784) or (peg.733)

48. Deoxycytidine aminohydrolase, EC 3.5.4.5
   H2O + H+ + Deoxycytidine => NH3 + Deoxyuridine  (cytosol)
   Genes: peg.2533

49. (S)-Dihydroorotate amidohydrolase, EC 3.5.2.3
   H2O + S-Dihydroorotate <=> H+ + N-Carbamoyl-L-aspartate  (cytosol)
   Genes: peg.1552

50. UDPglucose pyrophosphohydrolase, EC 3.6.1.8
   H2O + UDP-glucose => Glucose-1-phosphate + UMP  (cytosol)
   Genes: peg.3243

51. 2',3'-Cyclic CMP 3'-nucleotidohydrolase, EC 3.1.4.16
   H2O + 2',3'-Cyclic CMP => 3'-CMP  (cytosol)
   Genes: peg.784

52. Cytidine 3'-phosphate phosphohydrolase, EC 3.1.3.6
   H2O + 3'-CMP => Phosphate + H+ + Cytidine  (cytosol)
   Genes: (peg.784) or (peg.733)

53. ATP:nucleoside-diphosphate phosphatransferase, EC 2.7.4.6
   ATP + UDP <=> ADP + UTP  (cytosol)
   Genes: peg.2277

54. UTP:ammonia ligase(ADP-forming), EC 6.3.4.2
   H2O + ATP + L-Glutamine + UTP => ADP + Phosphate + L-Glutamate + CTP + 2 H+  (cytosol)
   Genes: peg.3722

55. Carbon-dioxide:L-glutamine amido-ligase (ADP-forming,, EC 6.3.5.5
   H2O + 2 ATP + L-Glutamine + H2CO3 => 2 ADP + Phosphate + L-Glutamate + H+ + Carbamoylphosphate  (cytosol)
   Genes: (peg.1124 and peg.1125) or (peg.1553 and peg.1554)

56. Carbamoyl-phosphate:L-aspartate carbamoyltransferase, EC 2.1.3.2
   L-Aspartate + Carbamoylphosphate => Phosphate + 2 H+ + N-Carbamoyl-L-aspartate  (cytosol)
   Genes: peg.1551

57. dCMP aminohydrolase, EC 3.5.4.12
   H2O + H+ + dCMP => NH3 + dUMP  (cytosol)
   Genes: peg.2561

58. (S)-Dihydroorotate:oxygen oxidoreductase, EC 1.3.3.1
   O2 + S-Dihydroorotate => H2O2 + Orotate  (cytosol)
   Genes: peg.1555 and peg.1556

59. Orotidine-5'-phosphate:pyrophosphate phosphoribosyltransferase, EC 2.4.2.10
   PRPP + Orotate => PPi + Orotidylic acid  (cytosol)
   Genes: peg.1558

60. Orotidine-5'-phosphate carboxy-lyase, EC 4.1.1.23
   H+ + Orotidylic acid => CO2 + UMP  (cytosol)
   Genes: peg.1557

61. Cytidine-5'-monophosphate phosphohydrolase, EC 3.1.3.5
   H2O + CMP => Phosphate + H+ + Cytidine  (cytosol)
   Genes: (peg.784) or (peg.733)

Genes: peg.2736, peg.784, peg.733, peg.28, peg.2293, peg.1772, peg.2188, peg.1552, peg.2533, peg.3243, peg.1741, peg.1742, peg.1743, MANUAL, OPEN, PROBLEM, peg.2277, peg.1551, peg.3713, peg.1557, peg.1124, peg.1125, peg.1553, peg.1554, peg.3945, peg.2561, peg.1654, peg.1770, peg.2006, peg.3217, peg.3485, peg.3722, peg.1558, peg.1549, peg.3696, peg.1555, peg.1556, peg.2354, peg.1967, GROWMATCH